Pathway: Nucleotide metabolism - Shewanella spartinae
KEGG pathway sspa01232
Organism: Shewanella spartinae (Prokaryotes > Bacteria > other Gammaproteobacteria > Shewanella)
Genes are placed on KEGG's reference pathway by orthology. The organism may not use every step.
Class: Pathway map

[Deoxyribonucleotide biosynthesis, ADP/GDP/CDP/UDP => dATP/dGTP/dCTP/dUTP (module M00053, complete in this genome)]
1) ADP => dADP. dADP + Thioredoxin disulfide + H2O <=> Thioredoxin + ADP (R02017, EC 1.17.4.1). Catalysed by ribonucleoside-diphosphate reductase alpha chain: nrdA (K0I31_10050); ribonucleoside-diphosphate reductase beta chain: nrdB (K0I31_10045).
2) dADP <=> dATP. ATP + dADP <=> ADP + dATP (R01137, EC 2.7.4.6). Catalysed by nucleoside-diphosphate kinase: ndk (K0I31_12050).
3) New starting compound: GDP => dGDP. dGDP + Thioredoxin disulfide + H2O <=> GDP + Thioredoxin (R02019, EC 1.17.4.1). Catalysed by ribonucleoside-diphosphate reductase alpha chain: nrdA; ribonucleoside-diphosphate reductase beta chain: nrdB.
4) dGDP <=> dGTP. ATP + dGDP <=> ADP + dGTP (R01857, EC 2.7.4.6). Catalysed by nucleoside-diphosphate kinase: ndk.
5) New starting compound: CDP => dCDP. dCDP + Thioredoxin disulfide + H2O <=> Thioredoxin + CDP (R02024, EC 1.17.4.1). Catalysed by ribonucleoside-diphosphate reductase alpha chain: nrdA; ribonucleoside-diphosphate reductase beta chain: nrdB.
6) dCDP <=> dCTP. ATP + dCDP <=> ADP + dCTP (R02326, EC 2.7.4.6). Catalysed by nucleoside-diphosphate kinase: ndk.
7) New starting compound: UDP <=> dUDP. dUDP + Thioredoxin disulfide + H2O <=> Thioredoxin + UDP (R02018, EC 1.17.4.1). Catalysed by ribonucleoside-diphosphate reductase alpha chain: nrdA; ribonucleoside-diphosphate reductase beta chain: nrdB.
8) dUDP <=> dUTP. ATP + dUDP <=> ADP + dUTP (R02331, EC 2.7.4.6). Catalysed by nucleoside-diphosphate kinase: ndk.

[Pyrimidine deoxyribonucleotide biosynthesis, UDP => dTTP (module M00938, complete in this genome)]
1) UDP <=> dUDP. Reaction R02018 (nrdA, nrdB), as in step 7 of module M00053.
2) dUDP <=> dUTP. Reaction R02331 (ndk), as in step 8 of module M00053.
3) dUTP => dUMP. dUTP + H2O <=> dUMP + Diphosphate (R02100, EC 3.6.1.23). Catalysed by dUTP diphosphatase: dut (K0I31_18050).
4) dUMP => dTMP. dUMP + 5,10-Methylenetetrahydrofolate <=> Dihydrofolate + dTMP (R02101, EC 2.1.1.45). Catalysed by thymidylate synthase: K0I31_05250.
5) dTMP => dTDP. ATP + dTMP <=> ADP + dTDP (R02094, EC 2.7.4.9). Catalysed by dTMP kinase: tmk (K0I31_08195).
6) dTDP <=> dTTP. ATP + dTDP <=> ADP + dTTP (R02093, EC 2.7.4.6). Catalysed by nucleoside-diphosphate kinase: ndk.

[Guanine ribonucleotide biosynthesis, IMP => GDP,GTP (module M00050, complete in this genome)]
1) IMP => Xanthosine 5'-phosphate. IMP + NAD+ + H2O <=> Xanthosine 5'-phosphate + NADH + H+ (R01130, EC 1.1.1.205). Catalysed by IMP dehydrogenase: guaB (K0I31_06505).
2) Xanthosine 5'-phosphate => GMP. ATP + Xanthosine 5'-phosphate + Ammonia <=> AMP + Diphosphate + GMP (R01230, EC 6.3.5.2). Catalysed by GMP synthase (glutamine-hydrolysing): guaA (K0I31_06510). Alternatively: ATP + Xanthosine 5'-phosphate + L-Glutamine + H2O <=> AMP + Diphosphate + GMP + L-Glutamate (R01231, EC 6.3.5.2). Catalysed by GMP synthase (glutamine-hydrolysing): guaA.
3) GMP <=> GDP. ATP + GMP <=> ADP + GDP (R00332, EC 2.7.4.8). Catalysed by guanylate kinase: gmk (K0I31_18110).
4) GDP <=> GTP. ATP + GDP <=> ADP + GTP (R00330, EC 2.7.4.6). Catalysed by nucleoside-diphosphate kinase: ndk.

[Pyrimidine ribonucleotide biosynthesis, UMP => UDP/UTP,CDP/CTP (module M00052, complete in this genome)]
1) UMP <=> UDP. ATP + UMP <=> ADP + UDP (R00158, EC 2.7.4.22). Catalysed by uridylate kinase: pyrH (K0I31_13695).
2) UDP <=> UTP. ATP + UDP <=> ADP + UTP (R00156, EC 2.7.4.6). Catalysed by nucleoside-diphosphate kinase: ndk.
3) UTP => CTP. ATP + UTP + Ammonia <=> ADP + Orthophosphate + CTP (R00571, EC 6.3.4.2). Catalysed by CTP synthase: K0I31_06095. Alternatively: ATP + UTP + L-Glutamine + H2O <=> ADP + Orthophosphate + CTP + L-Glutamate (R00573, EC 6.3.4.2). Catalysed by CTP synthase: K0I31_06095.
4) CTP <=> CDP. ATP + CDP <=> ADP + CTP (R00570, EC 2.7.4.6). Catalysed by nucleoside-diphosphate kinase: ndk.

[Adenine ribonucleotide biosynthesis, IMP => ADP,ATP (module M00049, complete in this genome)]
1) IMP => N6-(1,2-Dicarboxyethyl)-AMP. GTP + IMP + L-Aspartate <=> GDP + Orthophosphate + N6-(1,2-Dicarboxyethyl)-AMP (R01135, EC 6.3.4.4). Catalysed by adenylosuccinate synthase: K0I31_17010.
2) N6-(1,2-Dicarboxyethyl)-AMP => AMP. N6-(1,2-Dicarboxyethyl)-AMP <=> Fumarate + AMP (R01083, EC 4.3.2.2). Catalysed by adenylosuccinate lyase: purB (K0I31_08090).
3) AMP <=> ADP. ATP + AMP <=> 2 ADP (R00127, EC 2.7.4.3). Catalysed by adenylate kinase: adk (K0I31_11660).
4) ADP <=> ATP. ATP + NDP <=> ADP + Nucleoside triphosphate (R00331, EC 2.7.4.6). Catalysed by nucleoside-diphosphate kinase: ndk.

[Adenine ribonucleotide degradation, AMP => Urate (module M00958, partly present)]
1) AMP => IMP. Reaction R00181. No gene is listed for this step.
2) IMP => Inosine. IMP + H2O <=> Inosine + Orthophosphate (R01126, EC 3.1.3.5, 3.1.3.-). Catalysed by 5'-nucleotidase: K0I31_06445; 5'-nucleotidase: K0I31_07820; 5'/3'-nucleotidase: surE (K0I31_06125); 5'-nucleotidase / UDP-sugar diphosphatase: ushA (K0I31_11185); GMP/IMP 5'-nucleotidase: yrfG (K0I31_00640).
3) From the substrate of step 1: AMP => Adenosine. AMP + H2O <=> Adenosine + Orthophosphate (R00183, EC 3.1.3.5). Catalysed by 5'-nucleotidase: K0I31_06445; 5'-nucleotidase: K0I31_07820; 5'/3'-nucleotidase: surE; 5'-nucleotidase / UDP-sugar diphosphatase: ushA.
4) Adenosine => Inosine. Adenosine + H2O <=> Inosine + Ammonia (R01560, EC 3.5.4.4). Catalysed by adenosine deaminase: add (K0I31_19415); purine-nucleoside/S-methyl-5'-thioadenosine phosphorylase / adenosine deaminase: pgeF (K0I31_15390).
5) Inosine <=> Hypoxanthine. Inosine + Orthophosphate <=> Hypoxanthine + alpha-D-Ribose 1-phosphate (R01863, EC 2.4.2.1). Catalysed by purine-nucleoside phosphorylase: deoD (K0I31_14645); purine-nucleoside/S-methyl-5'-thioadenosine phosphorylase / adenosine deaminase: pgeF.
6) Hypoxanthine => Xanthine. Reaction R01768 or R01769. No gene is listed for this step.
7) Xanthine => Urate. Reaction R02103 or R02107. No gene is listed for this step.

[Guanine ribonucleotide degradation, GMP => Urate (module M00959, partly present)]
1) GMP => Guanosine. GMP + H2O <=> Guanosine + Orthophosphate (R01227, EC 3.1.3.5, 3.1.3.-). Catalysed by 5'-nucleotidase: K0I31_06445; 5'-nucleotidase: K0I31_07820; 5'/3'-nucleotidase: surE; 5'-nucleotidase / UDP-sugar diphosphatase: ushA; GMP/IMP 5'-nucleotidase: yrfG.
2) Guanosine <=> Guanine. Guanosine + Orthophosphate <=> Guanine + alpha-D-Ribose 1-phosphate (R02147, EC 2.4.2.1). Catalysed by purine-nucleoside phosphorylase: deoD; purine-nucleoside/S-methyl-5'-thioadenosine phosphorylase / adenosine deaminase: pgeF.
3) Guanine => Xanthine. Reaction R01676. No gene is listed for this step.
4) Xanthine => Urate. Reaction R02103 or R02107. No gene is listed for this step.

[Further reactions]
- AMP => Adenine. AMP + H2O <=> Adenine + D-Ribose 5-phosphate (R00182, EC 3.2.2.4). Catalysed by pyrimidine/purine-5'-nucleotide nucleosidase: ppnN (K0I31_14345).
- Adenine <=> AMP. AMP + Diphosphate <=> Adenine + 5-Phospho-alpha-D-ribose 1-diphosphate (R00190, EC 2.4.2.7). Catalysed by adenine phosphoribosyltransferase: apt (K0I31_11690).
- Hypoxanthine => IMP. IMP + Diphosphate <=> Hypoxanthine + 5-Phospho-alpha-D-ribose 1-diphosphate (R01132, EC 2.4.2.8). Catalysed by hypoxanthine phosphoribosyltransferase: hpt (K0I31_16335).
- dGTP => Deoxyguanosine. dGTP + H2O <=> Deoxyguanosine + Triphosphate (R01856, EC 3.1.5.1). Catalysed by dGTPase: K0I31_09875.
- dGMP => Deoxyguanosine. dGMP + H2O <=> Deoxyguanosine + Orthophosphate (R01968, EC 3.1.3.5, 3.1.3.89). Catalysed by 5'-nucleotidase: K0I31_06445; 5'-nucleotidase: K0I31_07820; 5'/3'-nucleotidase: surE; 5'-deoxynucleotidase: yfbR (K0I31_09880); 5'-nucleotidase / UDP-sugar diphosphatase: ushA.
- Deoxyguanosine <=> Guanine. Deoxyguanosine + Orthophosphate <=> Guanine + 2-Deoxy-D-ribose 1-phosphate (R01969, EC 2.4.2.1). Catalysed by purine-nucleoside phosphorylase: deoD.
- Guanine => GMP. GMP + Diphosphate <=> Guanine + 5-Phospho-alpha-D-ribose 1-diphosphate (R01229, EC 2.4.2.8). Catalysed by hypoxanthine phosphoribosyltransferase: hpt.
- dGMP <=> dGDP. ATP + dGMP <=> ADP + dGDP (R02090, EC 2.7.4.8). Catalysed by guanylate kinase: gmk.
- CMP => Cytosine. CMP + H2O <=> Cytosine + D-Ribose 5-phosphate (R00510, EC 3.2.2.10). Catalysed by pyrimidine/purine-5'-nucleotide nucleosidase: ppnN.
- Uracil => UMP. UMP + Diphosphate <=> Uracil + 5-Phospho-alpha-D-ribose 1-diphosphate (R00966, EC 2.4.2.9). Catalysed by uracil phosphoribosyltransferase: upp (K0I31_07835).
- UMP => Uridine. UMP + H2O <=> Uridine + Orthophosphate (R00963, EC 3.1.3.5, 3.1.3.-). Catalysed by 5'-nucleotidase: K0I31_06445; 5'-nucleotidase: K0I31_07820; 5'/3'-nucleotidase: surE; pyrimidine 5'-nucleotidase: yjjG (K0I31_01850); 5'-nucleotidase / UDP-sugar diphosphatase: ushA.
- Uridine => UMP. ATP + Uridine <=> ADP + UMP (R00964, EC 2.7.1.48). Catalysed by uridine kinase: udk (K0I31_08175).
- UMP => Uracil. UMP + H2O <=> Uracil + D-Ribose 5-phosphate (R12955, EC 3.2.2.10). Catalysed by pyrimidine/purine-5'-nucleotide nucleosidase: ppnN.
- Uridine => UMP. GTP + Uridine <=> GDP + UMP (R00968, EC 2.7.1.48). Catalysed by uridine kinase: udk.
- Uridine => Uracil. Uridine + H2O <=> Uracil + D-Ribose (R01080, EC 3.2.2.3, 3.2.2.8). Catalysed by pyrimidine-specific ribonucleoside hydrolase: rihA (K0I31_03545).
- Uridine <=> Uracil. Uridine + Orthophosphate <=> Uracil + alpha-D-Ribose 1-phosphate (R01876, EC 2.4.2.3). Catalysed by uridine phosphorylase: udp (K0I31_17535).
- CMP => Cytidine. CMP + H2O <=> Cytidine + Orthophosphate (R00511, EC 3.1.3.5, 3.1.3.-). Catalysed by 5'-nucleotidase: K0I31_06445; 5'-nucleotidase: K0I31_07820; 5'/3'-nucleotidase: surE; pyrimidine 5'-nucleotidase: yjjG; 5'-nucleotidase / UDP-sugar diphosphatase: ushA.
- Cytidine => CMP. ATP + Cytidine <=> ADP + CMP (R00513, EC 2.7.1.48). Catalysed by uridine kinase: udk.
- CMP <=> CDP. ATP + CMP <=> ADP + CDP (R00512, EC 2.7.4.25). Catalysed by CMP/dCMP kinase: cmk (K0I31_10085).
- Cytidine => CMP. GTP + Cytidine <=> GDP + CMP (R00517, EC 2.7.1.48). Catalysed by uridine kinase: udk.
- Cytidine => Uridine. Cytidine + H2O <=> Uridine + Ammonia (R01878, EC 3.5.4.5). Catalysed by cytidine deaminase: cdd (K0I31_08350).
- Cytidine => Cytosine. Cytidine + H2O <=> Cytosine + D-Ribose (R02137, EC 3.2.2.8). Catalysed by pyrimidine-specific ribonucleoside hydrolase: rihA.
- dCMP => dUMP. dCMP + H2O <=> dUMP + Ammonia (R01663, EC 3.5.4.12). Catalysed by dCMP deaminase: K0I31_15915.
- dUMP => dUDP. ATP + dUMP <=> ADP + dUDP (R02098, EC 2.7.4.9). Catalysed by dTMP kinase: tmk.
- dUMP => Deoxyuridine. dUMP + H2O <=> Deoxyuridine + Orthophosphate (R02102, EC 3.1.3.5, 3.1.3.89, 3.1.3.-). Catalysed by 5'-nucleotidase: K0I31_06445; 5'-nucleotidase: K0I31_07820; 5'/3'-nucleotidase: surE; 5'-deoxynucleotidase: yfbR; pyrimidine 5'-nucleotidase: yjjG; 5'-nucleotidase / UDP-sugar diphosphatase: ushA.
- Deoxyuridine => dUMP. ATP + Deoxyuridine <=> ADP + dUMP (R02099, EC 2.7.1.21). Catalysed by thymidine kinase: K0I31_13445.
- dCMP => Deoxycytidine. dCMP + H2O <=> Deoxycytidine + Orthophosphate (R01664, EC 3.1.3.5, 3.1.3.89, 3.1.3.-). Catalysed by 5'-nucleotidase: K0I31_06445; 5'-nucleotidase: K0I31_07820; 5'/3'-nucleotidase: surE; 5'-deoxynucleotidase: yfbR; pyrimidine 5'-nucleotidase: yjjG; 5'-nucleotidase / UDP-sugar diphosphatase: ushA.
- dCMP <=> dCDP. ATP + dCMP <=> ADP + dCDP (R01665, EC 2.7.4.25). Catalysed by CMP/dCMP kinase: cmk.
- Deoxycytidine => Deoxyuridine. Deoxycytidine + H2O <=> Deoxyuridine + Ammonia (R02485, EC 3.5.4.5). Catalysed by cytidine deaminase: cdd.
- dCTP => dUTP. dCTP + H2O <=> dUTP + Ammonia (R02325, EC 3.5.4.13). Catalysed by dCTP deaminase: dcd (K0I31_08180).
- dTMP => Thymidine. dTMP + H2O <=> Thymidine + Orthophosphate (R01569, EC 3.1.3.5, 3.1.3.89, 3.1.3.-). Catalysed by 5'-nucleotidase: K0I31_06445; 5'-nucleotidase: K0I31_07820; 5'/3'-nucleotidase: surE; 5'-deoxynucleotidase: yfbR; pyrimidine 5'-nucleotidase: yjjG; 5'-nucleotidase / UDP-sugar diphosphatase: ushA.
- Thymidine => dTMP. ATP + Thymidine <=> ADP + dTMP (R01567, EC 2.7.1.21). Catalysed by thymidine kinase: K0I31_13445.
- dTMP => Thymine. dTMP + H2O <=> Thymine + 2-Deoxy-D-ribose 1-phosphate (R12956, EC 3.2.2.10). Catalysed by pyrimidine/purine-5'-nucleotide nucleosidase: ppnN.
- Thymidine <=> Thymine. Thymidine + Orthophosphate <=> Thymine + 2-Deoxy-D-ribose 1-phosphate (R01570, EC 2.4.2.4). Catalysed by thymidine phosphorylase: deoA (K0I31_14655).
- dTTP => dTMP. dTTP + H2O <=> dTMP + Diphosphate (R11323, EC 3.6.1.9, 3.6.1.-). Catalysed by nucleoside triphosphate diphosphatase: mazG (K0I31_06090); nucleoside triphosphate pyrophosphatase: K0I31_02070.
- Inosine <=> IMP. ATP + Inosine <=> ADP + IMP (R01131, EC 2.7.1.73). Catalysed by inosine kinase: K0I31_11650.
- Adenosine <=> Adenine. Adenosine + Orthophosphate <=> Adenine + alpha-D-Ribose 1-phosphate (R01561, EC 2.4.2.1). Catalysed by purine-nucleoside phosphorylase: deoD; purine-nucleoside/S-methyl-5'-thioadenosine phosphorylase / adenosine deaminase: pgeF.
- Xanthine => Xanthosine 5'-phosphate. Xanthosine 5'-phosphate + Diphosphate <=> Xanthine + 5-Phospho-alpha-D-ribose 1-diphosphate (R02142, EC 2.4.2.8). Catalysed by hypoxanthine phosphoribosyltransferase: hpt.
- Xanthosine 5'-phosphate => Xanthosine. Xanthosine 5'-phosphate + H2O <=> Xanthosine + Orthophosphate (R02719, EC 3.1.3.5). Catalysed by 5'-nucleotidase: K0I31_06445; 5'-nucleotidase: K0I31_07820; 5'/3'-nucleotidase: surE; 5'-nucleotidase / UDP-sugar diphosphatase: ushA.
- Xanthosine <=> Xanthine. Xanthosine + Orthophosphate <=> Xanthine + alpha-D-Ribose 1-phosphate (R02297, EC 2.4.2.1). Catalysed by purine-nucleoside phosphorylase: deoD.
- ATP => AMP. ATP + H2O <=> AMP + Diphosphate (R00087, EC 3.6.1.9). Catalysed by nucleoside triphosphate diphosphatase: mazG.
- ATP => dATP. ATP + Formate <=> dATP + CO2 + H2O (R11634, EC 1.1.98.6). Catalysed by ribonucleoside-triphosphate reductase (formate): nrdD (K0I31_12770).
- GTP => GMP. GTP + H2O <=> GMP + Diphosphate (R00426, EC 3.6.1.9). Catalysed by nucleoside triphosphate diphosphatase: mazG.
- GTP => dGTP. GTP + Formate <=> dGTP + CO2 + H2O (R11633, EC 1.1.98.6). Catalysed by ribonucleoside-triphosphate reductase (formate): nrdD.
- UTP => UMP. UTP + H2O <=> UMP + Diphosphate (R00662, EC 3.6.1.9, 3.6.1.-). Catalysed by nucleoside triphosphate diphosphatase: mazG; nucleoside triphosphate pyrophosphatase: K0I31_02070; UTP pyrophosphatase: K0I31_12795.
- UTP => dUTP. UTP + Formate <=> dUTP + CO2 + H2O (R11635, EC 1.1.98.6). Catalysed by ribonucleoside-triphosphate reductase (formate): nrdD.
- CTP => CMP. CTP + H2O <=> CMP + Diphosphate (R00515, EC 3.6.1.9, 3.6.1.-). Catalysed by nucleoside triphosphate diphosphatase: mazG; nucleoside triphosphate pyrophosphatase: K0I31_02070.
- CTP => dCTP. CTP + Formate <=> dCTP + CO2 + H2O (R11636, EC 1.1.98.6). Catalysed by ribonucleoside-triphosphate reductase (formate): nrdD.
- Guanosine <=> GMP. ATP + Guanosine <=> ADP + GMP (R01228, EC 2.7.1.73). Catalysed by inosine kinase: K0I31_11650.
- XTP => Xanthosine 5'-phosphate. XTP + H2O <=> Xanthosine 5'-phosphate + Diphosphate (R02720, EC 3.6.1.66). Catalysed by XTP/dITP diphosphohydrolase: rdgB (K0I31_05720).
- dIDP <=> dITP. ATP + dIDP <=> ADP + dITP (R03530, EC 2.7.4.6). Catalysed by nucleoside-diphosphate kinase: ndk.
- dITP => 2'-Deoxyinosine 5'-phosphate. dITP + H2O <=> 2'-Deoxyinosine 5'-phosphate + Diphosphate (R03531, EC 3.6.1.66). Catalysed by XTP/dITP diphosphohydrolase: rdgB.
- 2'-Deoxyinosine 5'-phosphate => Deoxyinosine. 2'-Deoxyinosine 5'-phosphate + H2O <=> Deoxyinosine + Orthophosphate (R12958, EC 3.1.3.5, 3.1.3.89). Catalysed by 5'-nucleotidase: K0I31_06445; 5'-nucleotidase: K0I31_07820; 5'/3'-nucleotidase: surE; 5'-deoxynucleotidase: yfbR; 5'-nucleotidase / UDP-sugar diphosphatase: ushA.
- Deoxyinosine <=> Hypoxanthine. Deoxyinosine + Orthophosphate <=> Hypoxanthine + 2-Deoxy-D-ribose 1-phosphate (R02748, EC 2.4.2.1). Catalysed by purine-nucleoside phosphorylase: deoD.
- XTP => XDP. XTP + H2O <=> XDP + Orthophosphate (R12589, EC 3.6.1.73). Catalysed by inosine/xanthosine triphosphatase: yjjX (K0I31_03760).
- ITP => IDP. ITP + H2O <=> IDP + Orthophosphate (R00719, EC 3.6.1.73). Catalysed by inosine/xanthosine triphosphatase: yjjX.
- IDP <=> ITP. ATP + IDP <=> ADP + ITP (R00722, EC 2.7.4.6). Catalysed by nucleoside-diphosphate kinase: ndk.
- dAMP <=> dADP. ATP + dAMP <=> ADP + dADP (R01547, EC 2.7.4.3). Catalysed by adenylate kinase: adk.
- dAMP => Deoxyadenosine. dAMP + H2O <=> Deoxyadenosine + Orthophosphate (R02088, EC 3.1.3.5, 3.1.3.89). Catalysed by 5'-nucleotidase: K0I31_06445; 5'-nucleotidase: K0I31_07820; 5'/3'-nucleotidase: surE; 5'-deoxynucleotidase: yfbR; 5'-nucleotidase / UDP-sugar diphosphatase: ushA.
- Deoxyadenosine => Deoxyinosine. Deoxyadenosine + H2O <=> Deoxyinosine + Ammonia (R02556, EC 3.5.4.4). Catalysed by adenosine deaminase: add.
- Deoxyadenosine <=> Adenine. Deoxyadenosine + Orthophosphate <=> Adenine + 2-Deoxy-D-ribose 1-phosphate (R02557, EC 2.4.2.1). Catalysed by purine-nucleoside phosphorylase: deoD.

[Modules complete in this genome]
- Adenine ribonucleotide biosynthesis, IMP => ADP,ATP (M00049)
- Guanine ribonucleotide biosynthesis, IMP => GDP,GTP (M00050)
- Pyrimidine ribonucleotide biosynthesis, UMP => UDP/UTP,CDP/CTP (M00052)
- Deoxyribonucleotide biosynthesis, ADP/GDP/CDP/UDP => dATP/dGTP/dCTP/dUTP (M00053)
- Pyrimidine deoxyribonucleotide biosynthesis, UDP => dTTP (M00938)
